Path2Models BMID000000142546: Butirosin and neomycin biosynthesis
Organism: Rhodospirillum rubrum F11
1 reaction and 1 gene.
The model assigns no subsystems; reactions are grouped by the KEGG pathway of their KEGG reaction, so a group may be only a fragment of its pathway. Arrows are two-way because the pipeline did not curate directions.

1. ATP:D-glucose 6-phosphotransferase, EC 2.7.1.1, 2.7.1.2
   H(+) + beta-D-glucose 6-phosphate(2-) + ADP <-> ATP + D-glucopyranose  (intracellular)
   Genes: F11_12770
   KEGG R00299